Lactobacillus gasseri SJ-9E-US (Tjmoutinho/Lactobacillus): Pentose phosphate pathway
Organism: Lactobacillus gasseri
12 reactions and 13 genes.
The model file names no subsystems; reactions are grouped by the subsystem or pathway that their identifiers have in BiGG, VMH, KEGG or MetaCyc, so a group may be only a fragment of its pathway.

- ATP + D-Ribose ⇌ ADP + H+ + ribose-5-phosphate in the cytosol. ATP:D-ribose 5-phosphotransferase (EC 2.7.1.15), encoded by 575603_._3_._peg_._102.
- ATP + ribose-5-phosphate ⇌ AMP + H+ + PRPP in the cytosol. ATP:D-ribose-5-phosphate diphosphotransferase (EC 2.7.6.1), encoded by 575603_._3_._peg_._1171 or 575603_._3_._peg_._1281.
- Ribose 1-phosphate ⇌ ribose-5-phosphate in the cytosol. D-Ribose 1,5-phosphomutase (EC 5.4.2.2, 5.4.2.7), encoded by 575603_._3_._peg_._1166.
- ATP + 2-keto-3-deoxygluconate ⇌ ADP + H+ + 2-Keto-3-deoxy-6-phosphogluconate in the cytosol. ATP:2-dehydro-3-deoxy-D-gluconate 6-phosphotransferase (EC 2.7.1.178, 2.7.1.45), encoded by 575603_._3_._peg_._1483.
- ATP + Glycerate ⇌ ADP + H+ + 2-Phospho-D-glycerate in the cytosol. ATP:(R)-glycerate 2-phosphotransferase (EC 2.7.1.-, 2.7.1.165, 2.7.1.31), encoded by 575603_._3_._peg_._158.
- ADP + H+ + deoxyribose-5-phosphate ⇌ ATP + Thyminose in the cytosol. Deoxyribokinase (EC 2.7.1.15), encoded by 575603_._3_._peg_._102.
- ATP + GLCN ⇌ ADP + H+ + 6-Phospho-D-gluconate in the cytosol. ATP:D-Gluconate 6-phosphotransferase (EC 2.7.1.12), encoded by 575603_._3_._peg_._1039 or 575603_._3_._peg_._1039.
- NADP + 6-Phospho-D-gluconate → NADPH + CO2 + D-Ribulose5-phosphate in the cytosol. 6-Phospho-D-gluconate:NADP+ 2-oxidoreductase (decarboxylating) (EC 1.1.1.351, 1.1.1.44), encoded by 575603_._3_._peg_._1386.
- D-Ribulose5-phosphate ⇌ D-Xylulose5-phosphate in the cytosol. D-Ribulose-5-phosphate 3-epimerase (EC 5.1.3.1), encoded by 575603_._3_._peg_._186 or 575603_._3_._peg_._554.
- Phosphate + D-Xylulose5-phosphate → H2O + Glyceraldehyde3-phosphate + Acetylphosphate in the cytosol. D-Xylulose 5-phosphate D-glyceraldehyde-3-phosphate-lyase (adding phosphate; acetyl-phosphate-forming) (EC 4.1.2.22, 4.1.2.9), encoded by 575603_._3_._peg_._108.
- NADP + beta-D-Glucose 6-phosphate ⇌ NADPH + H+ + 6-phospho-D-glucono-1-5-lactone in the cytosol. beta-D-Glucose-6-phosphate:NADP+ 1-oxoreductase (EC 1.1.1.49), encoded by 575603_._3_._peg_._970.
- H2O + 6-phospho-D-glucono-1-5-lactone → H+ + 6-Phospho-D-gluconate in the cytosol. 6-Phospho-D-glucono-1,5-lactone lactonohydrolase (EC 3.1.1.31), encoded by 575603_._3_._peg_._769.